Pathway: Pyruvate metabolism - Serratia sp. JSRIV001
KEGG pathway serv00620
Organism: Serratia sp. JSRIV001 (Prokaryotes > Bacteria > Enterobacteria > Serratia)
The steps and any description are KEGG's general ones. This genome's genes are matched to them by orthology.
Only part of this genome's gene assignments is listed here.
Class: Metabolism > Carbohydrate metabolism

## Pyruvate oxidation, pyruvate => acetyl-CoA (module M00307, complete in this genome)
Step 1: Pyruvate + Thiamin diphosphate => 2-(alpha-Hydroxyethyl)thiamine diphosphate. Pyruvate + Thiamin diphosphate <=> 2-(alpha-Hydroxyethyl)thiamine diphosphate + CO2 (R00014, EC 1.2.4.1). Catalysed by pyruvate dehydrogenase E1 component: aceE (KGP17_22125).
Step 2: 2-(alpha-Hydroxyethyl)thiamine diphosphate + Enzyme N6-(lipoyl)lysine <=> [Dihydrolipoyllysine-residue acetyltransferase] S-acetyldihydrolipoyllysine + Thiamin diphosphate (R03270, EC 1.2.4.1). Catalysed by pyruvate dehydrogenase E1 component: aceE.
Step 3: [Dihydrolipoyllysine-residue acetyltransferase] S-acetyldihydrolipoyllysine <=> Acetyl-CoA + Enzyme N6-(dihydrolipoyl)lysine. Acetyl-CoA + Enzyme N6-(dihydrolipoyl)lysine <=> CoA + [Dihydrolipoyllysine-residue acetyltransferase] S-acetyldihydrolipoyllysine (R02569, EC 2.3.1.12). Catalysed by pyruvate dehydrogenase E2 component (dihydrolipoyllysine-residue acetyltransferase): aceF (KGP17_22120).
* Alternative to steps 1-3: Pyruvate => Acetyl-CoA. Pyruvate + CoA + NAD+ <=> Acetyl-CoA + CO2 + NADH + H+ (R00209, EC 1.2.1.104). Catalysed by pyruvate dehydrogenase E1 component: aceE; pyruvate dehydrogenase E2 component (dihydrolipoyllysine-residue acetyltransferase): aceF. Alternatively: 2 Reduced ferredoxin + Acetyl-CoA + CO2 + 2 H+ <=> 2 Oxidized ferredoxin + Pyruvate + CoA (R01196, EC 1.2.7.1). Catalysed by pyruvate-ferredoxin/flavodoxin oxidoreductase: nifJ (KGP17_13655). Alternatively: Pyruvate + CoA + Oxidized flavodoxin <=> Acetyl-CoA + CO2 + Reduced flavodoxin (R10866, EC 1.2.8.1). Catalysed by pyruvate-ferredoxin/flavodoxin oxidoreductase: nifJ.
Step 4: Enzyme N6-(dihydrolipoyl)lysine <=> Enzyme N6-(lipoyl)lysine. Reaction R07618.

## Phosphate acetyltransferase-acetate kinase pathway, acetyl-CoA => acetate (module M00579, complete in this genome)
Step 1: Acetyl-CoA <=> Acetyl phosphate. Acetyl-CoA + Orthophosphate <=> CoA + Acetyl phosphate (R00230, EC 2.3.1.8). Catalysed by phosphate acetyltransferase: pta (KGP17_18300); putative phosphotransacetylase: KGP17_02700.
Step 2: Acetyl phosphate <=> Acetate. ATP + Acetate <=> ADP + Acetyl phosphate (R00315, EC 2.7.2.1). Catalysed by acetate kinase: ackA (KGP17_18295).

## CAM (Crassulacean acid metabolism), dark (module M00168, complete in this genome)
Step 1: Phosphoenolpyruvate + CO2 => Oxaloacetate. Orthophosphate + Oxaloacetate <=> H2O + Phosphoenolpyruvate + CO2 (R00345, EC 4.1.1.31). Catalysed by phosphoenolpyruvate carboxylase: ppc (KGP17_26290).
Step 2: Oxaloacetate <=> (S)-Malate. (S)-Malate + NAD+ <=> Oxaloacetate + NADH + H+ (R00342, EC 1.1.1.37). Catalysed by malate dehydrogenase: mdh (KGP17_02145).

## Further reactions
* Phosphoenolpyruvate => Pyruvate. ATP + Pyruvate <=> ADP + Phosphoenolpyruvate (R00200, EC 2.7.1.40). Catalysed by pyruvate kinase: pykF (KGP17_12030), pyk (KGP17_14460).
* Acetyl-CoA + Formate <=> Pyruvate. Acetyl-CoA + Formate <=> CoA + Pyruvate (R00212, EC 2.3.1.54). Catalysed by formate C-acetyltransferase: pflB (KGP17_09535).
* Acetate <=> Acetyl adenylate. ATP + Acetate <=> Diphosphate + Acetyl adenylate (R00316, EC 6.2.1.1). Catalysed by acetyl-CoA synthetase: acs (KGP17_01590).
* Acetyl adenylate <=> Acetyl-CoA. Acetyl adenylate + CoA <=> AMP + Acetyl-CoA (R00236, EC 6.2.1.1). Catalysed by acetyl-CoA synthetase: acs.
* Acetyl-CoA => Malonyl-CoA. ATP + Acetyl-CoA + HCO3- <=> ADP + Orthophosphate + Malonyl-CoA (R00742, EC 6.4.1.2). Catalysed by acetyl-CoA carboxylase, biotin carboxylase subunit: accC (KGP17_24545); acetyl-CoA carboxylase carboxyl transferase subunit beta: accD (KGP17_18495); acetyl-CoA carboxylase biotin carboxyl carrier protein: accB (KGP17_24540).
* Pyruvate <=> (R)-Lactate. (R)-Lactate + Quinone <=> Pyruvate + Hydroquinone (R11591, EC 1.1.5.12). Catalysed by D-lactate dehydrogenase (quinone): dld (KGP17_08005).
* (R)-Lactate <=> Pyruvate. (R)-Lactate + NAD+ <=> Pyruvate + NADH + H+ (R00704, EC 1.1.1.28). Catalysed by D-lactate dehydrogenase (quinone): dld.
* Oxaloacetate <=> Phosphoenolpyruvate. ATP + Oxaloacetate <=> ADP + Phosphoenolpyruvate + CO2 (R00341, EC 4.1.1.49). Catalysed by phosphoenolpyruvate carboxykinase (ATP): pckA (KGP17_25560).
* Phosphoenolpyruvate => Pyruvate. Nucleoside triphosphate + Pyruvate <=> NDP + Phosphoenolpyruvate (R02320, EC 2.7.1.40). Catalysed by pyruvate kinase: pykF, pyk.
* (S)-Malate <=> Fumarate. (S)-Malate <=> Fumarate + H2O (R01082, EC 4.2.1.2). Catalysed by fumarate hydratase, class II: fumC (KGP17_12440).
* Fumarate => Succinate. Quinone + Succinate <=> Hydroquinone + Fumarate (R02164, EC 1.3.5.1). Catalysed by succinate dehydrogenase flavoprotein subunit: frdA (KGP17_01805); succinate dehydrogenase subunit C: frdC (KGP17_01795); succinate dehydrogenase subunit D: frdD (KGP17_01790).
* (S)-Lactate => Pyruvate. (S)-Lactate + 2 Ferricytochrome c <=> Pyruvate + 2 Ferrocytochrome c + 2 H+ (R00196, EC 1.1.2.3). Catalysed by L-lactate dehydrogenase (cytochrome): lldD (KGP17_23705).
* Acetaldehyde <=> Acetyl-CoA. Acetaldehyde + CoA + NAD+ <=> Acetyl-CoA + NADH + H+ (R00228, EC 1.2.1.10). Catalysed by acetaldehyde dehydrogenase / alcohol dehydrogenase: adhE (KGP17_14090).
* Ethanol <=> Acetaldehyde. Ethanol + NAD+ <=> Acetaldehyde + NADH + H+ (R00754, EC 1.1.1.1). Catalysed by acetaldehyde dehydrogenase / alcohol dehydrogenase: adhE.

## Modules complete in this genome
* Phosphate acetyltransferase-acetate kinase pathway, acetyl-CoA => acetate (M00579)
* CAM (Crassulacean acid metabolism), dark (M00168)
* Pyruvate oxidation, pyruvate => acetyl-CoA (M00307)
